Tyrosine metabolism in Helicobacter cinaedi CCUG 18818
Subsystem of AGORA 1.03 Helicobacter cinaedi CCUG 18818, a genome-scale metabolic model of Helicobacter cinaedi CCUG 18818. It holds 4 reactions and 2 genes.

1. Arogenate dehydrogenase (NAD+)
   L-Arogenate + Nicotinamide adenine dinucleotide <-> carbon dioxide + Nicotinamide adenine dinucleotide - reduced + L-tyrosine  (cytosol)
   Genes: 537971.5.peg.499

2. Tyrosine Transaminase, EC 2.6.1.1, 2.6.1.5, 2.6.1.57
   2-Oxoglutarate + L-tyrosine <-> 3-(4-hydroxyphenyl)pyruvate + L-glutamate(1-)  (cytosol)
   Genes: 537971.5.peg.1928

3. prephenate dehydrogenase, EC 1.3.1.12
   Nicotinamide adenine dinucleotide + Prephenate -> 3-(4-hydroxyphenyl)pyruvate + carbon dioxide + Nicotinamide adenine dinucleotide - reduced  (cytosol)
   Genes: 537971.5.peg.499

4. PrephenateNADP+ oxidoreductase(decarboxylating), EC 1.3.1.13
   Nicotinamide adenine dinucleotide phosphate + Prephenate -> 3-(4-hydroxyphenyl)pyruvate + carbon dioxide + Nicotinamide adenine dinucleotide phosphate - reduced  (cytosol)
   Genes: 537971.5.peg.499

Genes: 537971.5.peg.499, 537971.5.peg.1928